Transport in an organism or community that the file does not name (part 25 of 102)
Subsystem of modelKMX_Amylase (edkerk/pcSecYeastSpecies), a genome-scale metabolic model of an organism or community that the file does not name. It holds 21476 reactions and 269 genes.
The model file names no subsystems; reactions are grouped by the subsystem or pathway that their identifiers have in BiGG, VMH, KEGG or MetaCyc, so a group may be only a fragment of its pathway.

- 8 H2O[endoplasmic reticulum] + KLMA_50290_G3M9 [endoplasmic reticulum] => 8 D-glucose[endoplasmic reticulum] + KLMA_50290_G2M9 [endoplasmic reticulum]. KLMA_50290_ERNG_FLI_NG_Cwh41p_complex ER Glycan trimming I, no gene assigned.
- 8 H2O[endoplasmic reticulum] + KLMA_50290_G2M9 [endoplasmic reticulum] => 8 D-glucose[endoplasmic reticulum] + KLMA_50290_G1M9 [endoplasmic reticulum]. KLMA_50290_ERNG_FLII_NG_Rot2p_complex ER Glycan trimming II, no gene assigned.
- 8 H2O[endoplasmic reticulum] + KLMA_50290_G1M9 [endoplasmic reticulum] => 8 D-glucose[endoplasmic reticulum] + KLMA_50290_M9 [endoplasmic reticulum]. KLMA_50290_ERNG_FLIII_NG_Rot2p_complex ER Glycan trimming III, no gene assigned.
- 8 H2O[endoplasmic reticulum] + KLMA_50290_M9 [endoplasmic reticulum] => 8 D-mannose [endoplasmic reticulum] + KLMA_50290_M8 [endoplasmic reticulum]. KLMA_50290_ERNG_FLIV_NG_Mns1p_complex ER demanosylation I, no gene assigned.
- H2O[endoplasmic reticulum] + GTP [endoplasmic reticulum] + KLMA_50290_M8 [endoplasmic reticulum] => H+[endoplasmic reticulum] + GDP [endoplasmic reticulum] + phosphate [endoplasmic reticulum] + KLMA_50290_M8_COP_coated [endoplasmic reticulum]. KLMA_50290_M8_COPII_TransM_ERGL1B_sec_Sec12p_Sar1p_Sec23p_Sec24p_Bet1p_Bos1p_complex Pre budding complex forming for soluble proteins, no gene assigned.
- KLMA_50290_M8_COP_coated [endoplasmic reticulum] => KLMA 50290 M8 COP coated [cytoplasm]. KLMA_50290_M8_COPII_common_ERGLA_Sec12p_Sar1p_Sec23p_Sec24p_Erv29p COPII formation, no gene assigned.
- H2O [cytoplasm] + GTP [cytoplasm] + KLMA 50290 M8 COP coated [cytoplasm] => H+ [cytoplasm] + phosphate [cytoplasm] + GDP [cytoplasm] + KLMA 50290 M8[Golgi] [Golgi]. KLMA_50290_M8_COPII_common_ERGLA_Ypt1p_Uso1p_bug1p_Bet3p_Bet5p_Trs20p_Trs23p_Trs31p_Trs33p COPII fusion, no gene assigned.
- 36 H2O[endoplasmic reticulum] + 36 ATP [endoplasmic reticulum] + KLMA_50290_M9 [endoplasmic reticulum] => 36 H+[endoplasmic reticulum] + 36 phosphate [endoplasmic reticulum] + 36 ADP [endoplasmic reticulum] + KLMA_50290_M9_misf [endoplasmic reticulum]. KLMA 50290 M9 ERAD misfold sec Kar2p complex, no gene assigned.
- 8 H2O[endoplasmic reticulum] + KLMA_50290_M9_misf_G1 [endoplasmic reticulum] => 8 D-mannose [endoplasmic reticulum] + KLMA_50290_M9_misf_G2 [endoplasmic reticulum]. KLMA_50290_M9_ER demanosylation_s_ERAD3A_sec_Mns1p_complex, no gene assigned.
- 8 H2O[endoplasmic reticulum] + KLMA_50290_M9_misf_G2 [endoplasmic reticulum] => 8 D-mannose [endoplasmic reticulum] + KLMA_50290_M9_misf_G3 [endoplasmic reticulum]. KLMA_50290_M9_ERNG_FL_NG_Htm1p_Pdi1P complex ER demanosylation, no gene assigned.
- 360 H2O[endoplasmic reticulum] + 360 ATP [endoplasmic reticulum] + KLMA_50290_M9_misf2 [endoplasmic reticulum] => 360 H+[endoplasmic reticulum] + 360 phosphate [endoplasmic reticulum] + 360 ADP [endoplasmic reticulum] + KLMA_50290_M9_misfolding_acc [endoplasmic reticulum]. KLMA 50290 M9 cycle accumulation sec acc kar2p complex, no gene assigned.
- 5 H2O[endoplasmic reticulum] + KLMA_50327_OG_M1_G3M9 [endoplasmic reticulum] => 5 D-glucose[endoplasmic reticulum] + KLMA_50327_OG_M1_G2M9 [endoplasmic reticulum]. KLMA_50327_OG_M1_ERNG_FLI_NG_Cwh41p_complex ER Glycan trimming I, no gene assigned.
- 5 H2O[endoplasmic reticulum] + KLMA_50327_OG_M1_G2M9 [endoplasmic reticulum] => 5 D-glucose[endoplasmic reticulum] + KLMA_50327_OG_M1_G1M9 [endoplasmic reticulum]. KLMA_50327_OG_M1_ERNG_FLII_NG_Rot2p_complex ER Glycan trimming II, no gene assigned.
- 5 H2O[endoplasmic reticulum] + KLMA_50327_OG_M1_G1M9 [endoplasmic reticulum] => 5 D-glucose[endoplasmic reticulum] + KLMA_50327_OG_M1_M9 [endoplasmic reticulum]. KLMA_50327_OG_M1_ERNG_FLIII_NG_Rot2p_complex ER Glycan trimming III, no gene assigned.
- 5 H2O[endoplasmic reticulum] + KLMA_50327_OG_M1_M9 [endoplasmic reticulum] => 5 D-mannose [endoplasmic reticulum] + KLMA_50327_OG_M1_M8 [endoplasmic reticulum]. KLMA_50327_OG_M1_ERNG_FLIV_NG_Mns1p_complex ER demanosylation I, no gene assigned.
- H2O[endoplasmic reticulum] + GTP [endoplasmic reticulum] + KLMA_50327_OG_M1_M8 [endoplasmic reticulum] => H+[endoplasmic reticulum] + GDP [endoplasmic reticulum] + phosphate [endoplasmic reticulum] + KLMA_50327_OG_M1_M8_COP_coated [endoplasmic reticulum]. KLMA_50327_OG_M1_M8_COPII_TransM_ERGL1B_sec_Sec12p_Sar1p_Sec23p_Sec24p_Bet1p_Bos1p_complex Pre budding complex forming for soluble proteins, no gene assigned.
- KLMA_50327_OG_M1_M8_COP_coated [endoplasmic reticulum] => KLMA 50327 OG M1 M8 COP coated [cytoplasm]. KLMA_50327_OG_M1_M8_COPII_common_ERGLA_Sec12p_Sar1p_Sec23p_Sec24p_Erv29p COPII formation, no gene assigned.
- H2O [cytoplasm] + GTP [cytoplasm] + KLMA 50327 OG M1 M8 COP coated [cytoplasm] => H+ [cytoplasm] + phosphate [cytoplasm] + GDP [cytoplasm] + KLMA 50327 OG M1 M8[Golgi] [Golgi]. KLMA_50327_OG_M1_M8_COPII_common_ERGLA_Ypt1p_Uso1p_bug1p_Bet3p_Bet5p_Trs20p_Trs23p_Trs31p_Trs33p COPII fusion, no gene assigned.
- 15 H2O[endoplasmic reticulum] + 15 ATP [endoplasmic reticulum] + KLMA_50327_OG_M1_M9 [endoplasmic reticulum] => 15 H+[endoplasmic reticulum] + 15 phosphate [endoplasmic reticulum] + 15 ADP [endoplasmic reticulum] + KLMA_50327_OG_M1_M9_misf [endoplasmic reticulum]. KLMA 50327 OG M1 M9 ERAD misfold sec Kar2p complex, no gene assigned.
- 5 H2O[endoplasmic reticulum] + KLMA_50327_OG_M1_M9_misf_G1 [endoplasmic reticulum] => 5 D-mannose [endoplasmic reticulum] + KLMA_50327_OG_M1_M9_misf_G2 [endoplasmic reticulum]. KLMA_50327_OG_M1_M9_ER demanosylation_s_ERAD3A_sec_Mns1p_complex, no gene assigned.
- 5 H2O[endoplasmic reticulum] + KLMA_50327_OG_M1_M9_misf_G2 [endoplasmic reticulum] => 5 D-mannose [endoplasmic reticulum] + KLMA_50327_OG_M1_M9_misf_G3 [endoplasmic reticulum]. KLMA_50327_OG_M1_M9_ERNG_FL_NG_Htm1p_Pdi1P complex ER demanosylation, no gene assigned.
- 150 H2O[endoplasmic reticulum] + 150 ATP [endoplasmic reticulum] + KLMA_50327_OG_M1_M9_misf2 [endoplasmic reticulum] => 150 H+[endoplasmic reticulum] + 150 phosphate [endoplasmic reticulum] + 150 ADP [endoplasmic reticulum] + KLMA_50327_OG_M1_M9_misfolding_acc [endoplasmic reticulum]. KLMA 50327 OG M1 M9 cycle accumulation sec acc kar2p complex, no gene assigned.
- 15 H2O[endoplasmic reticulum] + 15 ATP [endoplasmic reticulum] + KLMA_50332 [endoplasmic reticulum] => 15 H+[endoplasmic reticulum] + 15 phosphate [endoplasmic reticulum] + 15 ADP [endoplasmic reticulum] + KLMA_50332_misf [endoplasmic reticulum]. KLMA 50332 ERAD misfold sec Kar2p complex, no gene assigned.
- 150 H2O[endoplasmic reticulum] + 150 ATP [endoplasmic reticulum] + KLMA_50332_misf2 [endoplasmic reticulum] => 150 H+[endoplasmic reticulum] + 150 phosphate [endoplasmic reticulum] + 150 ADP [endoplasmic reticulum] + KLMA_50332_misfolding_acc [endoplasmic reticulum]. KLMA 50332 cycle accumulation sec acc kar2p complex, no gene assigned.
- H2O[endoplasmic reticulum] + GTP [endoplasmic reticulum] + KLMA_50332 [endoplasmic reticulum] => H+[endoplasmic reticulum] + GDP [endoplasmic reticulum] + phosphate [endoplasmic reticulum] + KLMA_50332_COP_coated [endoplasmic reticulum]. KLMA_50332_COPII_TransM_ERGL1B_sec_Sec12p_Sar1p_Sec23p_Sec24p_Bet1p_Bos1p_complex Pre budding complex forming for soluble proteins, no gene assigned.
- KLMA_50332_COP_coated [endoplasmic reticulum] => KLMA 50332 COP coated [cytoplasm]. KLMA_50332_COPII_common_ERGLA_Sec12p_Sar1p_Sec23p_Sec24p_Erv29p COPII formation, no gene assigned.
- H2O [cytoplasm] + GTP [cytoplasm] + KLMA 50332 COP coated [cytoplasm] => H+ [cytoplasm] + phosphate [cytoplasm] + GDP [cytoplasm] + KLMA_50332[Golgi] [Golgi]. KLMA_50332_COPII_common_ERGLA_Ypt1p_Uso1p_bug1p_Bet3p_Bet5p_Trs20p_Trs23p_Trs31p_Trs33p COPII fusion, no gene assigned.
- 14 H2O[endoplasmic reticulum] + 14 ATP [endoplasmic reticulum] + KLMA_50360 [endoplasmic reticulum] => 14 H+[endoplasmic reticulum] + 14 phosphate [endoplasmic reticulum] + 14 ADP [endoplasmic reticulum] + KLMA_50360_misf [endoplasmic reticulum]. KLMA 50360 ERAD misfold sec Kar2p complex, no gene assigned.
- 140 H2O[endoplasmic reticulum] + 140 ATP [endoplasmic reticulum] + KLMA_50360_misf2 [endoplasmic reticulum] => 140 H+[endoplasmic reticulum] + 140 phosphate [endoplasmic reticulum] + 140 ADP [endoplasmic reticulum] + KLMA_50360_misfolding_acc [endoplasmic reticulum]. KLMA 50360 cycle accumulation sec acc kar2p complex, no gene assigned.
- H2O[endoplasmic reticulum] + GTP [endoplasmic reticulum] + KLMA_50360 [endoplasmic reticulum] => H+[endoplasmic reticulum] + GDP [endoplasmic reticulum] + phosphate [endoplasmic reticulum] + KLMA_50360_COP_coated [endoplasmic reticulum]. KLMA_50360_COPII_TransM_ERGL1B_sec_Sec12p_Sar1p_Sec23p_Sec24p_Bet1p_Bos1p_complex Pre budding complex forming for soluble proteins, no gene assigned.
- KLMA_50360_COP_coated [endoplasmic reticulum] => KLMA 50360 COP coated [cytoplasm]. KLMA_50360_COPII_common_ERGLA_Sec12p_Sar1p_Sec23p_Sec24p_Erv29p COPII formation, no gene assigned.
- H2O [cytoplasm] + GTP [cytoplasm] + KLMA 50360 COP coated [cytoplasm] => H+ [cytoplasm] + phosphate [cytoplasm] + GDP [cytoplasm] + KLMA_50360[Golgi] [Golgi]. KLMA_50360_COPII_common_ERGLA_Ypt1p_Uso1p_bug1p_Bet3p_Bet5p_Trs20p_Trs23p_Trs31p_Trs33p COPII fusion, no gene assigned.
- 14 H2O[endoplasmic reticulum] + 14 ATP [endoplasmic reticulum] + KLMA_50361 [endoplasmic reticulum] => 14 H+[endoplasmic reticulum] + 14 phosphate [endoplasmic reticulum] + 14 ADP [endoplasmic reticulum] + KLMA_50361_misf [endoplasmic reticulum]. KLMA 50361 ERAD misfold sec Kar2p complex, no gene assigned.
- 140 H2O[endoplasmic reticulum] + 140 ATP [endoplasmic reticulum] + KLMA_50361_misf2 [endoplasmic reticulum] => 140 H+[endoplasmic reticulum] + 140 phosphate [endoplasmic reticulum] + 140 ADP [endoplasmic reticulum] + KLMA_50361_misfolding_acc [endoplasmic reticulum]. KLMA 50361 cycle accumulation sec acc kar2p complex, no gene assigned.
- H2O[endoplasmic reticulum] + GTP [endoplasmic reticulum] + KLMA_50361 [endoplasmic reticulum] => H+[endoplasmic reticulum] + GDP [endoplasmic reticulum] + phosphate [endoplasmic reticulum] + KLMA_50361_COP_coated [endoplasmic reticulum]. KLMA_50361_COPII_TransM_ERGL1B_sec_Sec12p_Sar1p_Sec23p_Sec24p_Bet1p_Bos1p_complex Pre budding complex forming for soluble proteins, no gene assigned.
- KLMA_50361_COP_coated [endoplasmic reticulum] => KLMA 50361 COP coated [cytoplasm]. KLMA_50361_COPII_common_ERGLA_Sec12p_Sar1p_Sec23p_Sec24p_Erv29p COPII formation, no gene assigned.
- H2O [cytoplasm] + GTP [cytoplasm] + KLMA 50361 COP coated [cytoplasm] => H+ [cytoplasm] + phosphate [cytoplasm] + GDP [cytoplasm] + KLMA_50361[Golgi] [Golgi]. KLMA_50361_COPII_common_ERGLA_Ypt1p_Uso1p_bug1p_Bet3p_Bet5p_Trs20p_Trs23p_Trs31p_Trs33p COPII fusion, no gene assigned.
- 11 H2O[endoplasmic reticulum] + 11 ATP [endoplasmic reticulum] + KLMA_50362 [endoplasmic reticulum] => 11 H+[endoplasmic reticulum] + 11 phosphate [endoplasmic reticulum] + 11 ADP [endoplasmic reticulum] + KLMA_50362_misf [endoplasmic reticulum]. KLMA 50362 ERAD misfold sec Kar2p complex, no gene assigned.
- 110 H2O[endoplasmic reticulum] + 110 ATP [endoplasmic reticulum] + KLMA_50362_misf2 [endoplasmic reticulum] => 110 H+[endoplasmic reticulum] + 110 phosphate [endoplasmic reticulum] + 110 ADP [endoplasmic reticulum] + KLMA_50362_misfolding_acc [endoplasmic reticulum]. KLMA 50362 cycle accumulation sec acc kar2p complex, no gene assigned.
- H2O[endoplasmic reticulum] + GTP [endoplasmic reticulum] + KLMA_50362 [endoplasmic reticulum] => H+[endoplasmic reticulum] + GDP [endoplasmic reticulum] + phosphate [endoplasmic reticulum] + KLMA_50362_COP_coated [endoplasmic reticulum]. KLMA_50362_COPII_TransM_ERGL1B_sec_Sec12p_Sar1p_Sec23p_Sec24p_Bet1p_Bos1p_complex Pre budding complex forming for soluble proteins, no gene assigned.
- KLMA_50362_COP_coated [endoplasmic reticulum] => KLMA 50362 COP coated [cytoplasm]. KLMA_50362_COPII_common_ERGLA_Sec12p_Sar1p_Sec23p_Sec24p_Erv29p COPII formation, no gene assigned.
- H2O [cytoplasm] + GTP [cytoplasm] + KLMA 50362 COP coated [cytoplasm] => H+ [cytoplasm] + phosphate [cytoplasm] + GDP [cytoplasm] + KLMA_50362[Golgi] [Golgi]. KLMA_50362_COPII_common_ERGLA_Ypt1p_Uso1p_bug1p_Bet3p_Bet5p_Trs20p_Trs23p_Trs31p_Trs33p COPII fusion, no gene assigned.
- 14 H2O[endoplasmic reticulum] + 14 ATP [endoplasmic reticulum] + KLMA_50363 [endoplasmic reticulum] => 14 H+[endoplasmic reticulum] + 14 phosphate [endoplasmic reticulum] + 14 ADP [endoplasmic reticulum] + KLMA_50363_misf [endoplasmic reticulum]. KLMA 50363 ERAD misfold sec Kar2p complex, no gene assigned.
- 140 H2O[endoplasmic reticulum] + 140 ATP [endoplasmic reticulum] + KLMA_50363_misf2 [endoplasmic reticulum] => 140 H+[endoplasmic reticulum] + 140 phosphate [endoplasmic reticulum] + 140 ADP [endoplasmic reticulum] + KLMA_50363_misfolding_acc [endoplasmic reticulum]. KLMA 50363 cycle accumulation sec acc kar2p complex, no gene assigned.
- H2O[endoplasmic reticulum] + GTP [endoplasmic reticulum] + KLMA_50363 [endoplasmic reticulum] => H+[endoplasmic reticulum] + GDP [endoplasmic reticulum] + phosphate [endoplasmic reticulum] + KLMA_50363_COP_coated [endoplasmic reticulum]. KLMA_50363_COPII_TransM_ERGL1B_sec_Sec12p_Sar1p_Sec23p_Sec24p_Bet1p_Bos1p_complex Pre budding complex forming for soluble proteins, no gene assigned.
- KLMA_50363_COP_coated [endoplasmic reticulum] => KLMA 50363 COP coated [cytoplasm]. KLMA_50363_COPII_common_ERGLA_Sec12p_Sar1p_Sec23p_Sec24p_Erv29p COPII formation, no gene assigned.
- H2O [cytoplasm] + GTP [cytoplasm] + KLMA 50363 COP coated [cytoplasm] => H+ [cytoplasm] + phosphate [cytoplasm] + GDP [cytoplasm] + KLMA_50363[Golgi] [Golgi]. KLMA_50363_COPII_common_ERGLA_Ypt1p_Uso1p_bug1p_Bet3p_Bet5p_Trs20p_Trs23p_Trs31p_Trs33p COPII fusion, no gene assigned.
- 14 H2O[endoplasmic reticulum] + 14 ATP [endoplasmic reticulum] + KLMA_50364 [endoplasmic reticulum] => 14 H+[endoplasmic reticulum] + 14 phosphate [endoplasmic reticulum] + 14 ADP [endoplasmic reticulum] + KLMA_50364_misf [endoplasmic reticulum]. KLMA 50364 ERAD misfold sec Kar2p complex, no gene assigned.
- 140 H2O[endoplasmic reticulum] + 140 ATP [endoplasmic reticulum] + KLMA_50364_misf2 [endoplasmic reticulum] => 140 H+[endoplasmic reticulum] + 140 phosphate [endoplasmic reticulum] + 140 ADP [endoplasmic reticulum] + KLMA_50364_misfolding_acc [endoplasmic reticulum]. KLMA 50364 cycle accumulation sec acc kar2p complex, no gene assigned.
- H2O[endoplasmic reticulum] + GTP [endoplasmic reticulum] + KLMA_50364 [endoplasmic reticulum] => H+[endoplasmic reticulum] + GDP [endoplasmic reticulum] + phosphate [endoplasmic reticulum] + KLMA_50364_COP_coated [endoplasmic reticulum]. KLMA_50364_COPII_TransM_ERGL1B_sec_Sec12p_Sar1p_Sec23p_Sec24p_Bet1p_Bos1p_complex Pre budding complex forming for soluble proteins, no gene assigned.
- KLMA_50364_COP_coated [endoplasmic reticulum] => KLMA 50364 COP coated [cytoplasm]. KLMA_50364_COPII_common_ERGLA_Sec12p_Sar1p_Sec23p_Sec24p_Erv29p COPII formation, no gene assigned.
- H2O [cytoplasm] + GTP [cytoplasm] + KLMA 50364 COP coated [cytoplasm] => H+ [cytoplasm] + phosphate [cytoplasm] + GDP [cytoplasm] + KLMA_50364[Golgi] [Golgi]. KLMA_50364_COPII_common_ERGLA_Ypt1p_Uso1p_bug1p_Bet3p_Bet5p_Trs20p_Trs23p_Trs31p_Trs33p COPII fusion, no gene assigned.
- 11 H2O[endoplasmic reticulum] + KLMA_50368_OG_M1_G3M9 [endoplasmic reticulum] => 11 D-glucose[endoplasmic reticulum] + KLMA_50368_OG_M1_G2M9 [endoplasmic reticulum]. KLMA_50368_OG_M1_ERNG_FLI_NG_Cwh41p_complex ER Glycan trimming I, no gene assigned.
- 11 H2O[endoplasmic reticulum] + KLMA_50368_OG_M1_G2M9 [endoplasmic reticulum] => 11 D-glucose[endoplasmic reticulum] + KLMA_50368_OG_M1_G1M9 [endoplasmic reticulum]. KLMA_50368_OG_M1_ERNG_FLII_NG_Rot2p_complex ER Glycan trimming II, no gene assigned.
- 11 H2O[endoplasmic reticulum] + KLMA_50368_OG_M1_G1M9 [endoplasmic reticulum] => 11 D-glucose[endoplasmic reticulum] + KLMA_50368_OG_M1_M9 [endoplasmic reticulum]. KLMA_50368_OG_M1_ERNG_FLIII_NG_Rot2p_complex ER Glycan trimming III, no gene assigned.
- 11 H2O[endoplasmic reticulum] + KLMA_50368_OG_M1_M9 [endoplasmic reticulum] => 11 D-mannose [endoplasmic reticulum] + KLMA_50368_OG_M1_M8 [endoplasmic reticulum]. KLMA_50368_OG_M1_ERNG_FLIV_NG_Mns1p_complex ER demanosylation I, no gene assigned.
- H2O[endoplasmic reticulum] + GTP [endoplasmic reticulum] + KLMA_50368_OG_M1_M8 [endoplasmic reticulum] => H+[endoplasmic reticulum] + GDP [endoplasmic reticulum] + phosphate [endoplasmic reticulum] + KLMA_50368_OG_M1_M8_COP_coated [endoplasmic reticulum]. KLMA_50368_OG_M1_M8_COPII_TransM_ERGL1B_sec_Sec12p_Sar1p_Sec23p_Sec24p_Bet1p_Bos1p_complex Pre budding complex forming for soluble proteins, no gene assigned.
- KLMA_50368_OG_M1_M8_COP_coated [endoplasmic reticulum] => KLMA 50368 OG M1 M8 COP coated [cytoplasm]. KLMA_50368_OG_M1_M8_COPII_common_ERGLA_Sec12p_Sar1p_Sec23p_Sec24p_Erv29p COPII formation, no gene assigned.
- H2O [cytoplasm] + GTP [cytoplasm] + KLMA 50368 OG M1 M8 COP coated [cytoplasm] => H+ [cytoplasm] + phosphate [cytoplasm] + GDP [cytoplasm] + KLMA 50368 OG M1 M8[Golgi] [Golgi]. KLMA_50368_OG_M1_M8_COPII_common_ERGLA_Ypt1p_Uso1p_bug1p_Bet3p_Bet5p_Trs20p_Trs23p_Trs31p_Trs33p COPII fusion, no gene assigned.
- 46 H2O[endoplasmic reticulum] + 46 ATP [endoplasmic reticulum] + KLMA_50368_OG_M1_M9 [endoplasmic reticulum] => 46 H+[endoplasmic reticulum] + 46 phosphate [endoplasmic reticulum] + 46 ADP [endoplasmic reticulum] + KLMA_50368_OG_M1_M9_misf [endoplasmic reticulum]. KLMA 50368 OG M1 M9 ERAD misfold sec Kar2p complex, no gene assigned.
- 6-O-2-O-((2-aminoethyl)phosphoryl)-alpha-D-mannosyl-(1-2)-{alpha-D-mannosyl-2-O-((2-aminoethyl)phosphoryl)-(1-2)-alpha-D-mannosyl-(1-6)-2-O-((2-aminoethyl)phosphoryl)-alpha-D-mannosyl-(1-4)-alpha-D-glucosaminyl}-O-acyl-1-phosphatidyl-1D-myo-inositol [endoplasmic reticulum] + KLMA_30107 [endoplasmic reticulum] => H2O[endoplasmic reticulum] + KLMA_30107_GPI_G1 [endoplasmic reticulum]. KLMA_30107_GPI_the luminal part of the protein is attached to a GPI anchor via a phosphoethanolaminethe luminal part of the protein is attached to a GPI anchor via a phosphoethanolamine_GPIR_complex, no gene assigned.
- KLMA_30107_GPI_G1 [endoplasmic reticulum] => palmitate [endoplasmic reticulum membrane] + KLMA_30107_GPI_G2 [endoplasmic reticulum]. KLMA_30107_GPI_removes the acyl chain from the inositol_Bst1p, no gene assigned.
- 11 H2O[endoplasmic reticulum] + KLMA_50368_OG_M1_M9_misf_G1 [endoplasmic reticulum] => 11 D-mannose [endoplasmic reticulum] + KLMA_50368_OG_M1_M9_misf_G2 [endoplasmic reticulum]. KLMA_50368_OG_M1_M9_ER demanosylation_s_ERAD3A_sec_Mns1p_complex, no gene assigned.
- 11 H2O[endoplasmic reticulum] + KLMA_50368_OG_M1_M9_misf_G2 [endoplasmic reticulum] => 11 D-mannose [endoplasmic reticulum] + KLMA_50368_OG_M1_M9_misf_G3 [endoplasmic reticulum]. KLMA_50368_OG_M1_M9_ERNG_FL_NG_Htm1p_Pdi1P complex ER demanosylation, no gene assigned.
- 460 H2O[endoplasmic reticulum] + 460 ATP [endoplasmic reticulum] + KLMA_50368_OG_M1_M9_misf2 [endoplasmic reticulum] => 460 H+[endoplasmic reticulum] + 460 phosphate [endoplasmic reticulum] + 460 ADP [endoplasmic reticulum] + KLMA_50368_OG_M1_M9_misfolding_acc [endoplasmic reticulum]. KLMA 50368 OG M1 M9 cycle accumulation sec acc kar2p complex, no gene assigned.
- 3 H2O[endoplasmic reticulum] + KLMA_50381_G3M9 [endoplasmic reticulum] => 3 D-glucose[endoplasmic reticulum] + KLMA_50381_G2M9 [endoplasmic reticulum]. KLMA_50381_ERNG_FLI_NG_Cwh41p_complex ER Glycan trimming I, no gene assigned.
- 3 H2O[endoplasmic reticulum] + KLMA_50381_G2M9 [endoplasmic reticulum] => 3 D-glucose[endoplasmic reticulum] + KLMA_50381_G1M9 [endoplasmic reticulum]. KLMA_50381_ERNG_FLII_NG_Rot2p_complex ER Glycan trimming II, no gene assigned.
- 3 H2O[endoplasmic reticulum] + KLMA_50381_G1M9 [endoplasmic reticulum] => 3 D-glucose[endoplasmic reticulum] + KLMA_50381_M9 [endoplasmic reticulum]. KLMA_50381_ERNG_FLIII_NG_Rot2p_complex ER Glycan trimming III, no gene assigned.
- 3 H2O[endoplasmic reticulum] + KLMA_50381_M9 [endoplasmic reticulum] => 3 D-mannose [endoplasmic reticulum] + KLMA_50381_M8 [endoplasmic reticulum]. KLMA_50381_ERNG_FLIV_NG_Mns1p_complex ER demanosylation I, no gene assigned.
- H2O[endoplasmic reticulum] + GTP [endoplasmic reticulum] + KLMA_50381_M8 [endoplasmic reticulum] => H+[endoplasmic reticulum] + GDP [endoplasmic reticulum] + phosphate [endoplasmic reticulum] + KLMA_50381_M8_COP_coated [endoplasmic reticulum]. KLMA_50381_M8_COPII_TransM_ERGL1B_sec_Sec12p_Sar1p_Sec23p_Sec24p_Bet1p_Bos1p_complex Pre budding complex forming for soluble proteins, no gene assigned.
- KLMA_50381_M8_COP_coated [endoplasmic reticulum] => KLMA 50381 M8 COP coated [cytoplasm]. KLMA_50381_M8_COPII_common_ERGLA_Sec12p_Sar1p_Sec23p_Sec24p_Erv29p COPII formation, no gene assigned.
- H2O [cytoplasm] + GTP [cytoplasm] + KLMA 50381 M8 COP coated [cytoplasm] => H+ [cytoplasm] + phosphate [cytoplasm] + GDP [cytoplasm] + KLMA 50381 M8[Golgi] [Golgi]. KLMA_50381_M8_COPII_common_ERGLA_Ypt1p_Uso1p_bug1p_Bet3p_Bet5p_Trs20p_Trs23p_Trs31p_Trs33p COPII fusion, no gene assigned.
- 16 H2O[endoplasmic reticulum] + 16 ATP [endoplasmic reticulum] + KLMA_50381_M9 [endoplasmic reticulum] => 16 H+[endoplasmic reticulum] + 16 phosphate [endoplasmic reticulum] + 16 ADP [endoplasmic reticulum] + KLMA_50381_M9_misf [endoplasmic reticulum]. KLMA 50381 M9 ERAD misfold sec Kar2p complex, no gene assigned.
- 3 H2O[endoplasmic reticulum] + KLMA_50381_M9_misf_G1 [endoplasmic reticulum] => 3 D-mannose [endoplasmic reticulum] + KLMA_50381_M9_misf_G2 [endoplasmic reticulum]. KLMA_50381_M9_ER demanosylation_s_ERAD3A_sec_Mns1p_complex, no gene assigned.
- 3 H2O[endoplasmic reticulum] + KLMA_50381_M9_misf_G2 [endoplasmic reticulum] => 3 D-mannose [endoplasmic reticulum] + KLMA_50381_M9_misf_G3 [endoplasmic reticulum]. KLMA_50381_M9_ERNG_FL_NG_Htm1p_Pdi1P complex ER demanosylation, no gene assigned.
- 160 H2O[endoplasmic reticulum] + 160 ATP [endoplasmic reticulum] + KLMA_50381_M9_misf2 [endoplasmic reticulum] => 160 H+[endoplasmic reticulum] + 160 phosphate [endoplasmic reticulum] + 160 ADP [endoplasmic reticulum] + KLMA_50381_M9_misfolding_acc [endoplasmic reticulum]. KLMA 50381 M9 cycle accumulation sec acc kar2p complex, no gene assigned.
- 11 H2O[endoplasmic reticulum] + 11 ATP [endoplasmic reticulum] + KLMA_50390_OG_M1 [endoplasmic reticulum] => 11 H+[endoplasmic reticulum] + 11 phosphate [endoplasmic reticulum] + 11 ADP [endoplasmic reticulum] + KLMA_50390_OG_M1_misf [endoplasmic reticulum]. KLMA 50390 OG M1 ERAD misfold sec Kar2p complex, no gene assigned.
- 110 H2O[endoplasmic reticulum] + 110 ATP [endoplasmic reticulum] + KLMA_50390_OG_M1_misf2 [endoplasmic reticulum] => 110 H+[endoplasmic reticulum] + 110 phosphate [endoplasmic reticulum] + 110 ADP [endoplasmic reticulum] + KLMA_50390_OG_M1_misfolding_acc [endoplasmic reticulum]. KLMA 50390 OG M1 cycle accumulation sec acc kar2p complex, no gene assigned.
- H2O[endoplasmic reticulum] + GTP [endoplasmic reticulum] + KLMA_50390_OG_M1 [endoplasmic reticulum] => H+[endoplasmic reticulum] + GDP [endoplasmic reticulum] + phosphate [endoplasmic reticulum] + KLMA_50390_OG_M1_COP_coated [endoplasmic reticulum]. KLMA_50390_OG_M1_COPII_TransM_ERGL1B_sec_Sec12p_Sar1p_Sec23p_Sec24p_Bet1p_Bos1p_complex Pre budding complex forming for soluble proteins, no gene assigned.
- KLMA_50390_OG_M1_COP_coated [endoplasmic reticulum] => KLMA 50390 OG M1 COP coated [cytoplasm]. KLMA_50390_OG_M1_COPII_common_ERGLA_Sec12p_Sar1p_Sec23p_Sec24p_Erv29p COPII formation, no gene assigned.
- H2O [cytoplasm] + GTP [cytoplasm] + KLMA 50390 OG M1 COP coated [cytoplasm] => H+ [cytoplasm] + phosphate [cytoplasm] + GDP [cytoplasm] + KLMA 50390 OG M1[Golgi] [Golgi]. KLMA_50390_OG_M1_COPII_common_ERGLA_Ypt1p_Uso1p_bug1p_Bet3p_Bet5p_Trs20p_Trs23p_Trs31p_Trs33p COPII fusion, no gene assigned.
- 9 H2O[endoplasmic reticulum] + 9 ATP [endoplasmic reticulum] + KLMA_50396 [endoplasmic reticulum] => 9 H+[endoplasmic reticulum] + 9 phosphate [endoplasmic reticulum] + 9 ADP [endoplasmic reticulum] + KLMA_50396_misf [endoplasmic reticulum]. KLMA 50396 ERAD misfold sec Kar2p complex, no gene assigned.
- 90 H2O[endoplasmic reticulum] + 90 ATP [endoplasmic reticulum] + KLMA_50396_misf2 [endoplasmic reticulum] => 90 H+[endoplasmic reticulum] + 90 phosphate [endoplasmic reticulum] + 90 ADP [endoplasmic reticulum] + KLMA_50396_misfolding_acc [endoplasmic reticulum]. KLMA 50396 cycle accumulation sec acc kar2p complex, no gene assigned.
- H2O[endoplasmic reticulum] + GTP [endoplasmic reticulum] + KLMA_50396 [endoplasmic reticulum] => H+[endoplasmic reticulum] + GDP [endoplasmic reticulum] + phosphate [endoplasmic reticulum] + KLMA_50396_COP_coated [endoplasmic reticulum]. KLMA_50396_COPII_TransM_ERGL1B_sec_Sec12p_Sar1p_Sec23p_Sec24p_Bet1p_Bos1p_complex Pre budding complex forming for soluble proteins, no gene assigned.
- KLMA_50396_COP_coated [endoplasmic reticulum] => KLMA 50396 COP coated [cytoplasm]. KLMA_50396_COPII_common_ERGLA_Sec12p_Sar1p_Sec23p_Sec24p_Erv29p COPII formation, no gene assigned.
- H2O [cytoplasm] + GTP [cytoplasm] + KLMA 50396 COP coated [cytoplasm] => H+ [cytoplasm] + phosphate [cytoplasm] + GDP [cytoplasm] + KLMA_50396[Golgi] [Golgi]. KLMA_50396_COPII_common_ERGLA_Ypt1p_Uso1p_bug1p_Bet3p_Bet5p_Trs20p_Trs23p_Trs31p_Trs33p COPII fusion, no gene assigned.
- 2 H2O[endoplasmic reticulum] + KLMA_50412_G3M9 [endoplasmic reticulum] => 2 D-glucose[endoplasmic reticulum] + KLMA_50412_G2M9 [endoplasmic reticulum]. KLMA_50412_ERNG_FLI_NG_Cwh41p_complex ER Glycan trimming I, no gene assigned.
- 2 H2O[endoplasmic reticulum] + KLMA_50412_G2M9 [endoplasmic reticulum] => 2 D-glucose[endoplasmic reticulum] + KLMA_50412_G1M9 [endoplasmic reticulum]. KLMA_50412_ERNG_FLII_NG_Rot2p_complex ER Glycan trimming II, no gene assigned.
- 2 H2O[endoplasmic reticulum] + KLMA_50412_G1M9 [endoplasmic reticulum] => 2 D-glucose[endoplasmic reticulum] + KLMA_50412_M9 [endoplasmic reticulum]. KLMA_50412_ERNG_FLIII_NG_Rot2p_complex ER Glycan trimming III, no gene assigned.
- 2 H2O[endoplasmic reticulum] + KLMA_50412_M9 [endoplasmic reticulum] => 2 D-mannose [endoplasmic reticulum] + KLMA_50412_M8 [endoplasmic reticulum]. KLMA_50412_ERNG_FLIV_NG_Mns1p_complex ER demanosylation I, no gene assigned.
- H2O[endoplasmic reticulum] + GTP [endoplasmic reticulum] + KLMA_50412_M8 [endoplasmic reticulum] => H+[endoplasmic reticulum] + GDP [endoplasmic reticulum] + phosphate [endoplasmic reticulum] + KLMA_50412_M8_COP_coated [endoplasmic reticulum]. KLMA_50412_M8_s_COPII_normal_ERGL1A_sec_Sec12p_Sar1p_Sec23p_Sec24p_Erv29p_Bet1p_Bos1p_complex Pre budding complex forming for soluble proteins, no gene assigned.
- KLMA_50412_M8_COP_coated [endoplasmic reticulum] => KLMA 50412 M8 COP coated [cytoplasm]. KLMA_50412_M8_COPII_common_ERGLA_Sec12p_Sar1p_Sec23p_Sec24p_Erv29p COPII formation, no gene assigned.
- H2O [cytoplasm] + GTP [cytoplasm] + KLMA 50412 M8 COP coated [cytoplasm] => H+ [cytoplasm] + phosphate [cytoplasm] + GDP [cytoplasm] + KLMA 50412 M8[Golgi] [Golgi]. KLMA_50412_M8_COPII_common_ERGLA_Ypt1p_Uso1p_bug1p_Bet3p_Bet5p_Trs20p_Trs23p_Trs31p_Trs33p COPII fusion, no gene assigned.
- 6 H2O[endoplasmic reticulum] + 6 ATP [endoplasmic reticulum] + KLMA_50412_M9 [endoplasmic reticulum] => 6 H+[endoplasmic reticulum] + 6 phosphate [endoplasmic reticulum] + 6 ADP [endoplasmic reticulum] + KLMA_50412_M9_misf [endoplasmic reticulum]. KLMA 50412 M9 ERAD misfold sec Kar2p complex, no gene assigned.
- 2 H2O[endoplasmic reticulum] + KLMA_50412_M9_misf_G1 [endoplasmic reticulum] => 2 D-mannose [endoplasmic reticulum] + KLMA_50412_M9_misf_G2 [endoplasmic reticulum]. KLMA_50412_M9_ER demanosylation_s_ERAD3A_sec_Mns1p_complex, no gene assigned.
- 2 H2O[endoplasmic reticulum] + KLMA_50412_M9_misf_G2 [endoplasmic reticulum] => 2 D-mannose [endoplasmic reticulum] + KLMA_50412_M9_misf_G3 [endoplasmic reticulum]. KLMA_50412_M9_ERNG_FL_NG_Htm1p_Pdi1P complex ER demanosylation, no gene assigned.
- 60 H2O[endoplasmic reticulum] + 60 ATP [endoplasmic reticulum] + KLMA_50412_M9_misf2 [endoplasmic reticulum] => 60 H+[endoplasmic reticulum] + 60 phosphate [endoplasmic reticulum] + 60 ADP [endoplasmic reticulum] + KLMA_50412_M9_misfolding_acc [endoplasmic reticulum]. KLMA 50412 M9 cycle accumulation sec acc kar2p complex, no gene assigned.
- 8 H2O[endoplasmic reticulum] + 8 ATP [endoplasmic reticulum] + KLMA_50433 [endoplasmic reticulum] => 8 H+[endoplasmic reticulum] + 8 phosphate [endoplasmic reticulum] + 8 ADP [endoplasmic reticulum] + KLMA_50433_misf [endoplasmic reticulum]. KLMA 50433 ERAD misfold sec Kar2p complex, no gene assigned.
- 80 H2O[endoplasmic reticulum] + 80 ATP [endoplasmic reticulum] + KLMA_50433_misf2 [endoplasmic reticulum] => 80 H+[endoplasmic reticulum] + 80 phosphate [endoplasmic reticulum] + 80 ADP [endoplasmic reticulum] + KLMA_50433_misfolding_acc [endoplasmic reticulum]. KLMA 50433 cycle accumulation sec acc kar2p complex, no gene assigned.
- H2O[endoplasmic reticulum] + GTP [endoplasmic reticulum] + KLMA_50433 [endoplasmic reticulum] => H+[endoplasmic reticulum] + GDP [endoplasmic reticulum] + phosphate [endoplasmic reticulum] + KLMA_50433_COP_coated [endoplasmic reticulum]. KLMA_50433_COPII_TransM_ERGL1B_sec_Sec12p_Sar1p_Sec23p_Sec24p_Bet1p_Bos1p_complex Pre budding complex forming for soluble proteins, no gene assigned.
- KLMA_50433_COP_coated [endoplasmic reticulum] => KLMA 50433 COP coated [cytoplasm]. KLMA_50433_COPII_common_ERGLA_Sec12p_Sar1p_Sec23p_Sec24p_Erv29p COPII formation, no gene assigned.
- H2O [cytoplasm] + GTP [cytoplasm] + KLMA 50433 COP coated [cytoplasm] => H+ [cytoplasm] + phosphate [cytoplasm] + GDP [cytoplasm] + KLMA_50433[Golgi] [Golgi]. KLMA_50433_COPII_common_ERGLA_Ypt1p_Uso1p_bug1p_Bet3p_Bet5p_Trs20p_Trs23p_Trs31p_Trs33p COPII fusion, no gene assigned.
- 6 H2O[endoplasmic reticulum] + 6 ATP [endoplasmic reticulum] + KLMA_50434 [endoplasmic reticulum] => 6 H+[endoplasmic reticulum] + 6 phosphate [endoplasmic reticulum] + 6 ADP [endoplasmic reticulum] + KLMA_50434_misf [endoplasmic reticulum]. KLMA 50434 ERAD misfold sec Kar2p complex, no gene assigned.
- 60 H2O[endoplasmic reticulum] + 60 ATP [endoplasmic reticulum] + KLMA_50434_misf2 [endoplasmic reticulum] => 60 H+[endoplasmic reticulum] + 60 phosphate [endoplasmic reticulum] + 60 ADP [endoplasmic reticulum] + KLMA_50434_misfolding_acc [endoplasmic reticulum]. KLMA 50434 cycle accumulation sec acc kar2p complex, no gene assigned.
- H2O[endoplasmic reticulum] + GTP [endoplasmic reticulum] + KLMA_50434 [endoplasmic reticulum] => H+[endoplasmic reticulum] + GDP [endoplasmic reticulum] + phosphate [endoplasmic reticulum] + KLMA_50434_COP_coated [endoplasmic reticulum]. KLMA_50434_COPII_TransM_ERGL1B_sec_Sec12p_Sar1p_Sec23p_Sec24p_Bet1p_Bos1p_complex Pre budding complex forming for soluble proteins, no gene assigned.
- KLMA_50434_COP_coated [endoplasmic reticulum] => KLMA 50434 COP coated [cytoplasm]. KLMA_50434_COPII_common_ERGLA_Sec12p_Sar1p_Sec23p_Sec24p_Erv29p COPII formation, no gene assigned.
- H2O [cytoplasm] + GTP [cytoplasm] + KLMA 50434 COP coated [cytoplasm] => H+ [cytoplasm] + phosphate [cytoplasm] + GDP [cytoplasm] + KLMA_50434[Golgi] [Golgi]. KLMA_50434_COPII_common_ERGLA_Ypt1p_Uso1p_bug1p_Bet3p_Bet5p_Trs20p_Trs23p_Trs31p_Trs33p COPII fusion, no gene assigned.
- 2 H2O[endoplasmic reticulum] + 2 ATP [endoplasmic reticulum] + KLMA_50447 [endoplasmic reticulum] => 2 H+[endoplasmic reticulum] + 2 phosphate [endoplasmic reticulum] + 2 ADP [endoplasmic reticulum] + KLMA_50447_misf [endoplasmic reticulum]. KLMA 50447 ERAD misfold sec Kar2p complex, no gene assigned.
- 20 H2O[endoplasmic reticulum] + 20 ATP [endoplasmic reticulum] + KLMA_50447_misf2 [endoplasmic reticulum] => 20 H+[endoplasmic reticulum] + 20 phosphate [endoplasmic reticulum] + 20 ADP [endoplasmic reticulum] + KLMA_50447_misfolding_acc [endoplasmic reticulum]. KLMA 50447 cycle accumulation sec acc kar2p complex, no gene assigned.
- H2O[endoplasmic reticulum] + GTP [endoplasmic reticulum] + KLMA_50447 [endoplasmic reticulum] => H+[endoplasmic reticulum] + GDP [endoplasmic reticulum] + phosphate [endoplasmic reticulum] + KLMA_50447_COP_coated [endoplasmic reticulum]. KLMA_50447_COPII_TransM_ERGL1B_sec_Sec12p_Sar1p_Sec23p_Sec24p_Bet1p_Bos1p_complex Pre budding complex forming for soluble proteins, no gene assigned.
- KLMA_50447_COP_coated [endoplasmic reticulum] => KLMA 50447 COP coated [cytoplasm]. KLMA_50447_COPII_common_ERGLA_Sec12p_Sar1p_Sec23p_Sec24p_Erv29p COPII formation, no gene assigned.
- H2O [cytoplasm] + GTP [cytoplasm] + KLMA 50447 COP coated [cytoplasm] => H+ [cytoplasm] + phosphate [cytoplasm] + GDP [cytoplasm] + KLMA_50447[Golgi] [Golgi]. KLMA_50447_COPII_common_ERGLA_Ypt1p_Uso1p_bug1p_Bet3p_Bet5p_Trs20p_Trs23p_Trs31p_Trs33p COPII fusion, no gene assigned.
- 4 H2O[endoplasmic reticulum] + 4 ATP [endoplasmic reticulum] + KLMA_50482 [endoplasmic reticulum] => 4 H+[endoplasmic reticulum] + 4 phosphate [endoplasmic reticulum] + 4 ADP [endoplasmic reticulum] + KLMA_50482_misf [endoplasmic reticulum]. KLMA 50482 ERAD misfold sec Kar2p complex, no gene assigned.
- 40 H2O[endoplasmic reticulum] + 40 ATP [endoplasmic reticulum] + KLMA_50482_misf2 [endoplasmic reticulum] => 40 H+[endoplasmic reticulum] + 40 phosphate [endoplasmic reticulum] + 40 ADP [endoplasmic reticulum] + KLMA_50482_misfolding_acc [endoplasmic reticulum]. KLMA 50482 cycle accumulation sec acc kar2p complex, no gene assigned.
- H2O[endoplasmic reticulum] + GTP [endoplasmic reticulum] + KLMA_50482 [endoplasmic reticulum] => H+[endoplasmic reticulum] + GDP [endoplasmic reticulum] + phosphate [endoplasmic reticulum] + KLMA_50482_COP_coated [endoplasmic reticulum]. KLMA_50482_COPII_TransM_ERGL1B_sec_Sec12p_Sar1p_Sec23p_Sec24p_Bet1p_Bos1p_complex Pre budding complex forming for soluble proteins, no gene assigned.
- KLMA_50482_COP_coated [endoplasmic reticulum] => KLMA 50482 COP coated [cytoplasm]. KLMA_50482_COPII_common_ERGLA_Sec12p_Sar1p_Sec23p_Sec24p_Erv29p COPII formation, no gene assigned.
- H2O [cytoplasm] + GTP [cytoplasm] + KLMA 50482 COP coated [cytoplasm] => H+ [cytoplasm] + phosphate [cytoplasm] + GDP [cytoplasm] + KLMA_50482[Golgi] [Golgi]. KLMA_50482_COPII_common_ERGLA_Ypt1p_Uso1p_bug1p_Bet3p_Bet5p_Trs20p_Trs23p_Trs31p_Trs33p COPII fusion, no gene assigned.
- 5 H2O[endoplasmic reticulum] + KLMA_50506_OG_M1_G3M9 [endoplasmic reticulum] => 5 D-glucose[endoplasmic reticulum] + KLMA_50506_OG_M1_G2M9 [endoplasmic reticulum]. KLMA_50506_OG_M1_ERNG_FLI_NG_Cwh41p_complex ER Glycan trimming I, no gene assigned.
- 5 H2O[endoplasmic reticulum] + KLMA_50506_OG_M1_G2M9 [endoplasmic reticulum] => 5 D-glucose[endoplasmic reticulum] + KLMA_50506_OG_M1_G1M9 [endoplasmic reticulum]. KLMA_50506_OG_M1_ERNG_FLII_NG_Rot2p_complex ER Glycan trimming II, no gene assigned.
- 5 H2O[endoplasmic reticulum] + KLMA_50506_OG_M1_G1M9 [endoplasmic reticulum] => 5 D-glucose[endoplasmic reticulum] + KLMA_50506_OG_M1_M9 [endoplasmic reticulum]. KLMA_50506_OG_M1_ERNG_FLIII_NG_Rot2p_complex ER Glycan trimming III, no gene assigned.
- 5 H2O[endoplasmic reticulum] + KLMA_50506_OG_M1_M9 [endoplasmic reticulum] => 5 D-mannose [endoplasmic reticulum] + KLMA_50506_OG_M1_M8 [endoplasmic reticulum]. KLMA_50506_OG_M1_ERNG_FLIV_NG_Mns1p_complex ER demanosylation I, no gene assigned.
- H2O[endoplasmic reticulum] + GTP [endoplasmic reticulum] + KLMA_50506_OG_M1_M8 [endoplasmic reticulum] => H+[endoplasmic reticulum] + GDP [endoplasmic reticulum] + phosphate [endoplasmic reticulum] + KLMA_50506_OG_M1_M8_COP_coated [endoplasmic reticulum]. KLMA_50506_OG_M1_M8_COPII_TransM_ERGL1B_sec_Sec12p_Sar1p_Sec23p_Sec24p_Bet1p_Bos1p_complex Pre budding complex forming for soluble proteins, no gene assigned.
- KLMA_50506_OG_M1_M8_COP_coated [endoplasmic reticulum] => KLMA 50506 OG M1 M8 COP coated [cytoplasm]. KLMA_50506_OG_M1_M8_COPII_common_ERGLA_Sec12p_Sar1p_Sec23p_Sec24p_Erv29p COPII formation, no gene assigned.
- H2O [cytoplasm] + GTP [cytoplasm] + KLMA 50506 OG M1 M8 COP coated [cytoplasm] => H+ [cytoplasm] + phosphate [cytoplasm] + GDP [cytoplasm] + KLMA 50506 OG M1 M8[Golgi] [Golgi]. KLMA_50506_OG_M1_M8_COPII_common_ERGLA_Ypt1p_Uso1p_bug1p_Bet3p_Bet5p_Trs20p_Trs23p_Trs31p_Trs33p COPII fusion, no gene assigned.
- 22 H2O[endoplasmic reticulum] + 22 ATP [endoplasmic reticulum] + KLMA_50506_OG_M1_M9 [endoplasmic reticulum] => 22 H+[endoplasmic reticulum] + 22 phosphate [endoplasmic reticulum] + 22 ADP [endoplasmic reticulum] + KLMA_50506_OG_M1_M9_misf [endoplasmic reticulum]. KLMA 50506 OG M1 M9 ERAD misfold sec Kar2p complex, no gene assigned.
- 5 H2O[endoplasmic reticulum] + KLMA_50506_OG_M1_M9_misf_G1 [endoplasmic reticulum] => 5 D-mannose [endoplasmic reticulum] + KLMA_50506_OG_M1_M9_misf_G2 [endoplasmic reticulum]. KLMA_50506_OG_M1_M9_ER demanosylation_s_ERAD3A_sec_Mns1p_complex, no gene assigned.
- 5 H2O[endoplasmic reticulum] + KLMA_50506_OG_M1_M9_misf_G2 [endoplasmic reticulum] => 5 D-mannose [endoplasmic reticulum] + KLMA_50506_OG_M1_M9_misf_G3 [endoplasmic reticulum]. KLMA_50506_OG_M1_M9_ERNG_FL_NG_Htm1p_Pdi1P complex ER demanosylation, no gene assigned.
- 220 H2O[endoplasmic reticulum] + 220 ATP [endoplasmic reticulum] + KLMA_50506_OG_M1_M9_misf2 [endoplasmic reticulum] => 220 H+[endoplasmic reticulum] + 220 phosphate [endoplasmic reticulum] + 220 ADP [endoplasmic reticulum] + KLMA_50506_OG_M1_M9_misfolding_acc [endoplasmic reticulum]. KLMA 50506 OG M1 M9 cycle accumulation sec acc kar2p complex, no gene assigned.
- 21 H2O[endoplasmic reticulum] + 21 ATP [endoplasmic reticulum] + KLMA_50507 [endoplasmic reticulum] => 21 H+[endoplasmic reticulum] + 21 phosphate [endoplasmic reticulum] + 21 ADP [endoplasmic reticulum] + KLMA_50507_misf [endoplasmic reticulum]. KLMA 50507 ERAD misfold sec Kar2p complex, no gene assigned.